ArabidopsisCoreModel (emilpaulitz/PCM): sucrose synthesis
Organism: an organism or community that the file does not name
4 reactions and 4 genes.

1. F6P kinase (F6PK2_c), EC 2.7.1.105
   ATP + D-Fructose 6-phosphate => ADP + H+ + D-Fructose 2,6-bisphosphate  (cytosol)
   Genes: FKFBP

2. F26BP phosphorylase (F26BPPh_c), EC 3.1.3.46
   H2O + D-Fructose 2,6-bisphosphate <=> Orthophosphate + D-Fructose 6-phosphate  (cytosol)
   Genes: FKFBP

3. S6P synthase (S6PS_c), EC 2.4.1.14
   D-Fructose 6-phosphate + UDP-Glucose => Sucrose-6-phosphate + Uridine diphosphate  (cytosol)
   Genes: SPS1 or SPS1

4. S6P phosphorylase (S6PPh_c), EC 3.1.3.24
   H2O + Sucrose-6-phosphate => Orthophosphate + Sucrose  (cytosol)
   Genes: SPP2 or SPP3B

Genes: FKFBP, SPS1, SPP2, SPP3B